Benzoxazinoid biosynthesis in Cyanothece sp. (strain PCC 8802)
Subsystem of Path2Models BMID000000141964, a genome-scale metabolic model of Cyanothece sp. (strain PCC 8802). It holds 1 reaction and 3 genes.
The model assigns no subsystems; reactions are grouped by the KEGG pathway of their KEGG reaction, so a group may be only a fragment of its pathway. Arrows are two-way because the pipeline did not curate directions.

1. (1S,2R)-1-C-(indol-3-yl)glycerol 3-phosphate D-glyceraldehyde-3-phosphate-lyase (MNXR5141_i), EC 4.1.2.8, 4.2.1.20
   indole + D-glyceraldehyde 3-phosphate <-> (1S,2R)-1-C-(indol-3-yl)glycerol 3-phosphate(2-)  (intracellular)
   Genes: Cyan8802_1518 or MetaCyc_GJC3_1786_MONOMER or MetaCyc_GJC3_1527_MONOMER
   KEGG R02340

Genes: Cyan8802_1518, MetaCyc_GJC3_1786_MONOMER, MetaCyc_GJC3_1527_MONOMER